A KEGG organism pathway
Organism: Bifidobacterium animalis subsp. lactis AD011 (Prokaryotes > Bacteria > Actinomycetota > Bifidobacterium)
Genes are placed on KEGG's reference pathway by orthology. The organism may not use every step.

[Reaction sequence 1]
Step 1: D-Glucose 1-phosphate => dTDP-glucose. dTTP + D-Glucose 1-phosphate <=> Diphosphate + dTDP-glucose (R02328, EC 2.7.7.24). Catalysed by glucose-1-phosphate thymidylyltransferase: rfbA (BLA_0581).
Step 2: dTDP-glucose => dTDP-4-oxo-6-deoxy-D-glucose. dTDP-glucose <=> dTDP-4-oxo-6-deoxy-D-glucose + H2O (R06513, EC 4.2.1.46). Catalysed by dTDP-glucose 4,6-dehydratase: rfbB (BLA_0583).
Step 3: dTDP-4-oxo-6-deoxy-D-glucose <=> dTDP-4-dehydro-beta-L-rhamnose (R06514, EC 5.1.3.13). Catalysed by dTDP-4-dehydrorhamnose 3,5-epimerase/reductase: BLA_0582.
Step 4: dTDP-4-dehydro-beta-L-rhamnose => dTDP-L-rhamnose. dTDP-L-rhamnose + NADP+ <=> dTDP-4-dehydro-beta-L-rhamnose + NADPH + H+ (R02777, EC 1.1.1.133). Catalysed by dTDP-4-dehydrorhamnose 3,5-epimerase/reductase: BLA_0582.

[Compounds on the reference map, across all species]
D-Glucose 1-phosphate; dTDP-4-dehydro-beta-L-rhamnose; dTDP-glucose; dTDP-6-deoxy-beta-L-talose; dTDP-L-rhamnose; dTDP-4-amino-4,6-dideoxy-D-glucose; dTDP-D-glucuronate; dTDP-3,4-dioxo-2,6-dideoxy-D-glucose; dTDP-D-fucose; dTDP-4-dimethylamino-4,6-dideoxy-5-C-methyl-D-allose; dTDP-4-oxo-5-C-methyl-L-rhamnose; dTDP-4-amino-4,6-dideoxy-5-C-methyl-D-allose; dTDP-4-oxo-6-deoxy-D-glucose; dTDP-3-oxo-6-deoxy-D-glucose; dTDP-3-oxo-4,6-dideoxy-D-glucose; dTDP-3-amino-3,4,6-trideoxy-D-glucose; dTDP-D-desosamine; dTDP-6-deoxy-D-allose; dTDP-3-methyl-4-oxo-2,6-dideoxy-L-allose; dTDP-L-mycarose; Maltol; dTDP-L-megosamine; dTDP-L-olivose; dTDP-L-oleandrose; dTDP-4-oxo-2,6-dideoxy-D-glucose; dTDP-3-amino-3,6-dideoxy-D-glucose; dTDP-4-oxo-6-deoxy-D-allose; dTDP-4-oxo-2,6-dideoxy-L-mannose; dTDP-4-oxo-2,6-dideoxy-D-allose; dTDP-D-mycaminose; dTDP-3-amino-2,3,6-trideoxy-4-keto-D-glucose; dTDP-5-dimethyl-L-lyxose; dTDP-3-oxo-2,6-dideoxy-D-glucose; dTDP-2,6-dideoxy-D-kanosamine; dTDP-D-angolosamine; dTDP-4-oxo-2,3,6-trideoxy-D-glucose; dTDP-4-amino-2,3,4,6-tetradeoxy-D-glucose; dTDP-D-forosamine; dTDP-3-methyl-4-oxo-2,6-dideoxy-D-glucose; dTDP-3-amino-3,6-dideoxy-alpha-D-galactopyranose; dTDP-3-dimethylamino-3,6-dideoxy-alpha-D-galactopyranose; dTDP-3-dehydro-6-deoxy-alpha-D-galactopyranose; dTDP-3-acetamido-3,6-dideoxy-alpha-D-galactopyranose; dTDP-alpha-D-fucofuranose; dTDP-3-O-methyl-4-oxo-2,6-dideoxy-L-mannose; dTDP-3-N,N-dimethylamino-2,3,6-trideoxy-4-keto-D-glucose; dTDP-3-N,N-dimethylamino-4-oxo-2,3,6-trideoxy-L-allose; dTDP-4-hydroxyamino-4,6-dideoxy-alpha-D-glucose; dTDP-4-deoxy-4-thio-alpha-D-digitoxose; dTDP-3-O-methyl-beta-L-rhamnose; dTDP-4-oxo-alpha-D-xylose; dTDP-4-oxo-2-deoxy-alpha-D-pentos-2-ene; dTDP-4-oxo-2-deoxy-beta-L-xylose; dTDP-4-amino-2,4-dideoxy-beta-L-xylose; dTDP-4-methylamino-2,4-dideoxy-beta-L-xylose; dTDP-4-ethylamino-3-O-methyl-2,4-dideoxy-L-threo-pentopyranose; dTDP-3-methyl-4-oxo-alpha-D-ribopyranose; dTDP-madurosamine

The pathway described above: Polyketide sugar unit biosynthesis - Bifidobacterium animalis subsp. lactis AD011
KEGG pathway bla00523
Class: Metabolism > Metabolism of terpenoids and polyketides

[Modules complete in this genome]
  dTDP-L-Rha biosynthesis, Glc-1P => dTDP-L-Rha (M00793)

[Related pathways]
  Novobiocin biosynthesis; Amino sugar and nucleotide sugar metabolism; Streptomycin biosynthesis
